Cardiolipin Biosynthesis CL(22:5(7Z,10Z,13Z,16Z,19Z)/18:4(6Z,9Z,12Z,15Z)/22:5(7Z,10Z,13Z,16Z,19Z)/22:6(4Z,7Z,10Z,13Z,16Z,19Z)) (SMP0245007)

Organism: Homo sapiens
Category: Metabolite Pathway / Metabolic

Reactions among these elements
1. Dihydroxyacetone phosphate + NADH => Glycerol 3-phosphate + NAD; catalysed by Glycerol-3-phosphate dehydrogenase [NAD(+)], cytoplasmic (GPD1)
2. Clupanodonoyl-CoA + Glycerol 3-phosphate => Coenzyme A + LysoPA(22:5(7Z,10Z,13Z,16Z,19Z)/0:0); catalysed by Glycerol-3-phosphate acyltransferase (GPAM)

Proteins
Glycerol-3-phosphate dehydrogenase [NAD(+)], cytoplasmic (GPD1, P21695); 1-Acyl-sn-glycerol-3-phosphate acyltransferase epsilon (AGPAT5, Q9NUQ2); Phosphatidate cytidylyltransferase 2 (CDS2, O95674); CDP-diacylglycerol--glycerol-3-phosphate 3-phosphatidyltransferase, mitochondrial (PGS1, Q32NB8); Phosphatidylglycerophosphatase and protein-tyrosine phosphatase 1 (PTPMT1, Q8WUK0); Cardiolipin synthase (CRLS1, Q9UJA2); Glycerol-3-phosphate acyltransferase

Genes in the diagram
GPAM

Metabolites
CDP-DG(22:5(7Z,10Z,13Z,16Z,19Z)/22:6(4Z,7Z,10Z,13Z,16Z,19Z)); Clupanodonoyl-CoA; Coenzyme A; Cytidine monophosphate; Cytidine triphosphate; Dihydroxyacetone phosphate; Glycerol 3-phosphate; Hydrogen Ion; LysoPA(22:5(7Z,10Z,13Z,16Z,19Z)/0:0); NAD; NADH; PA(22:5(7Z,10Z,13Z,16Z,19Z)/18:4(6Z,9Z,12Z,15Z)); PG(16:0/16:0); Phosphate; Pyrophosphate; Stearidonoyl-CoA; Water

Description
Cardiolipin (CL) is an important component of the inner mitochondrial membrane where it constitutes about 20% of the total lipid composition. It is essential for the optimal function of numerous enzymes that are involved in mitochondrial energy metabolism (Wikipedia). Cardiolipin biosynthesis occurs mainly in the mitochondria, but there also exists an alternative synthesis route for CDP-diacylglycerol that takes place in the endoplasmic reticulum. This second route may supplement this pathway. All membrane-localized enzymes are coloured dark green in the image. First, dihydroxyacetone phosphate (or glycerone phosphate) from glycolysis is used by the cytosolic enzyme glycerol-3-phosphate dehydrogenase [NAD(+)] to synthesize sn-glycerol 3-phosphate. Second, the mitochondrial outer membrane enzyme glycerol-3-phosphate acyltransferase esterifies an acyl-group to the sn-1 position of sn-glycerol 3-phosphate to form 1-acyl-sn-glycerol 3-phosphate (lysophosphatidic acid or LPA). Third, the enzyme 1-acyl-sn-glycerol-3-phosphate acyltransferase converts LPA into phosphatidic acid (PA or 1,2-diacyl-sn-glycerol 3-phosphate) by esterifying an acyl-group to the sn-2 position of the glycerol backbone. PA is then transferred to the inner mitochondrial membrane to continue cardiolipin synthesis. Fourth, magnesium-dependent phosphatidate cytidylyltransferase catalyzes the conversion of PA into CDP-diacylglycerol. Fifth, CDP-diacylglycerol--glycerol-3-phosphate 3-phosphatidyltransferase synthesizes phosphatidylglycerophosphate (PGP). Sixth, phosphatidylglycerophosphatase and protein-tyrosine phosphatase dephosphorylates PGP to form phosphatidylglycerol (PG). Last, cardiolipin synthase catalyzes the synthesis of cardiolipin by transferring a phosphatidyl group from a second CDP-diacylglycerol to PG. It requires a divalent metal cation cofactor.

References
PMID 16678169, PMID 21173190, PMID 22409430, PMID 18238778, PMID 16460752, PMID 24549054, PMID 7772607, PMID 14702039, PMID 17974005